4 hydroxyphenylacetate catabolism in Anaerostipes hadrus BPB5
Subsystem of EMBL GEMs Anaerostipes hadrus BPB5, a genome-scale metabolic model of Anaerostipes hadrus BPB5. It holds 7 reactions and 1 gene.
The model file names no subsystems; reactions are grouped by the subsystem or pathway that their identifiers have in BiGG, VMH, KEGG or MetaCyc, so a group may be only a fragment of its pathway.

reaction | equation | compartment | EC | gene rule | PMID
4HOXPACMOF: 4 hydroxyphenylacetate 3 monooxygenase FADH2 | Flavin adenine dinucleotide reduced + O2 + 4-Hydroxyphenylacetate → Flavin adenine dinucleotide oxidized + H2O + 3-4-Dihydroxyphenylacetate | cytosol | 1.14.14.9 | - | -
DHPDO: 3 4 dihydroxyphenylacetate 2 3 dioxygenase | O2 + 3-4-Dihydroxyphenylacetate → H+ + 2-Hydroxy-5-carboxymethylmuconate-Semialdehyde | cytosol | 1.13.11.15 | - | -
CMCMSAD: 4 carboxy 2 hydroxymuconate 6 semialdehyde dehydrogenase | H2O + Nicotinamide adenine dinucleotide + 2-Hydroxy-5-carboxymethylmuconate-Semialdehyde → 2 H+ + Nicotinamide adenine dinucleotide - reduced + 5-Carboxymethyl-2-hydroxymuconate | cytosol | 1.2.1.60 | WP_077326400.1 | -
CMHMI: 5 carboxymethyl 2 hydroxymuconate delta isomerase | 5-Carboxymethyl-2-hydroxymuconate → 5-Carboxy-2-oxohept-3-enedioate | cytosol | 5.3.3.10 | - | -
OPTCCL: 5 carboxy 2 oxohept 3 enedioate decarboxylation | H+ + 5-Carboxy-2-oxohept-3-enedioate → CO2 + 2-Hydroxyhepta-2-4-dienedioate | cytosol | - | - | -
2HH24DDH: 2hh24dd hydratase | H2O + 2-Hydroxyhepta-2-4-dienedioate → 4-Hydroxy-2-ketopimelate | cytosol | - | - | -
4H2KPILY: 4h2kpi Lyase | 4-Hydroxy-2-ketopimelate → Pyruvate + Succinic semialdehyde | cytosol | 4.1.2.52 | - | -